Xylene degradation in [Clostridium] clostridioforme 2 (metagenomic species pangenome msp_0135)
Subsystem of Gut microbiome atlas model msp_0135, a genome-scale metabolic model of [Clostridium] clostridioforme 2 (metagenomic species pangenome msp_0135). It holds 5 reactions.
The model file names no subsystems; reactions are grouped by the subsystem or pathway that their identifiers have in BiGG, VMH, KEGG or MetaCyc, so a group may be only a fragment of its pathway.

- NAD + 4-Methylcyclohexa-3,5-diene-1,2-cis-diol-1-carboxylic acid => NADH + CO2 + 4-Methylcatechol in the cytosol. cis-1,2-Dihydroxy-4-methylcyclohexa-3,5-diene-1-carboxylate:NAD+ (EC 1.3.1.67), no gene assigned.
- NADP + 4-Methylcyclohexa-3,5-diene-1,2-cis-diol-1-carboxylic acid => NADPH + CO2 + 4-Methylcatechol in the cytosol. cis-1,2-Dihydroxy-4-methylcyclohexa-3,5-diene-1-carboxylate:NADP+ (EC 1.3.1.67), no gene assigned.
- NAD + 1,2-Dihydroxy-3-methylcyclohexa-3,5-dienecarboxylate => NADH + CO2 + 3-Methylcatechol in the cytosol. 1,6-dihydroxy-5-methylcyclohexa-2,4-dienecarboxylate:NAD+ (EC 1.3.1.-), no gene assigned.
- NAD + 1,2-Dihydroxy-6-methylcyclohexa-3,5-dienecarboxylate => NADH + CO2 + 3-Methylcatechol in the cytosol. 1,2-Dihydroxy-6-methylcyclohexa-3,5-dienecarboxylate:NAD+ (EC 1.3.1.68), no gene assigned.
- H2O + 2-Hydroxy-5-methyl-cis,cis-muconic semialdehyde => Formate + H+ + 2-Hydroxy-cis-hex-2,4-dienoate in the cytosol. 2-Hydroxy-5-methyl-cis,cis-muconic-semialdehyde formylhydrolase (EC 3.7.1.9), no gene assigned.